# De Novo Triacylglycerol Biosynthesis TG(i-22:0/10:0/20:0) (SMP0041588, PW042492)

Organism: Homo sapiens
Category: Metabolic

## Steps
1. NADH + Dihydroxyacetone phosphate + Hydrogen Ion => NAD + Glycerol 3-phosphate; catalysed by Glycerol-3-phosphate dehydrogenase [NAD(+)], cytoplasmic (GPD1)
2. Isodocosanoyl-CoA + Glycerol 3-phosphate => Coenzyme A + LPA(i-22:0/0:0); catalysed by Glycerol-3-phosphate acyltransferase 1, mitochondrial (GPAM)
3. LPA(i-22:0/0:0) + Decanoyl-CoA => Coenzyme A + PA(i-22:0/10:0); catalysed by 1-acyl-sn-glycerol-3-phosphate acyltransferase alpha (AGPAT1)
4. PA(i-22:0/10:0) + Water => DG(i-22:0/10:0/0:0) + Phosphate; catalysed by Phosphatidate phosphatase LPIN1 (LPIN1)
5. Eicosanoyl-CoA + DG(i-22:0/10:0/0:0) => Coenzyme A + TG(i-22:0/10:0/20:0); catalysed by Diacylglycerol O-acyltransferase 1 (DGAT1)

## Linked pathways
Glycolysis via Dihydroxyacetone phosphate

## Proteins
Glycerol-3-phosphate acyltransferase 1, mitochondrial (GPAM, Q9HCL2); Glycerol-3-phosphate dehydrogenase [NAD(+)], cytoplasmic (GPD1, P21695); 1-acyl-sn-glycerol-3-phosphate acyltransferase alpha (AGPAT1, Q99943); Diacylglycerol O-acyltransferase 1 (DGAT1, O75907); Phosphatidate phosphatase LPIN1 (LPIN1, Q14693)

## Metabolites
Coenzyme A; DG(i-22:0/10:0/0:0); Decanoyl-CoA; Dihydroxyacetone phosphate; Eicosanoyl-CoA; Glycerol 3-phosphate; Hydrogen Ion; Isodocosanoyl-CoA; LPA(i-22:0/0:0); NAD; NADH; PA(i-22:0/10:0); Phosphate; TG(i-22:0/10:0/20:0); Water

## Description
A triglyceride (TG, triacylglycerol, TAG, or triacylglyceride) is an ester derived from glycerol and three fatty acids. Triglycerides are the main constituents of body fat in humans and other animals, as well as vegetable fat. They are also present in the blood to enable the bidirectional transference of adipose fat and blood glucose from the liver, and are a major component of human skin oils. (Wikipedia) De novo biosynthesis of triglycerides is also known as the phosphatidic acid pathway, and it is mainly associated with the liver and adipose tissue. All membrane-localized enzymes are coloured dark green in the image. First, dihydroxyacetone phosphate (or glycerone phosphate) from glycolysis is used by the cytosolic enzyme glycerol-3-phosphate dehydrogenase [NAD(+)] to synthesize sn-glycerol 3-phosphate. Second, the mitochondrial outer membrane enzyme glycerol-3-phosphate acyltransferase esterifies an acyl-group to the sn-1 position of sn-glycerol 3-phosphate to form 1-acyl-sn-glycerol 3-phosphate (lysophosphatidic acid or LPA). The next three steps are localized to the endoplasmic reticulum membrane. The enzyme 1-acyl-sn-glycerol-3-phosphate acyltransferase converts LPA into phosphatidic acid (1,2-diacyl-sn-glycerol 3-phosphate) by esterifying an acyl-group to the sn-2 position of the glycerol backbone. Next, magnesium-dependent phosphatidate phosphatase catalyzes the conversion of phosphatidic acid into diacylglycerol. Last, the enzyme diacylglycerol O-acyltransferase synthesizes triacylglycerol from diacylglycerol and a fatty acyl-CoA.

## References
PMID 18238778, PMID 21873652, PMID 16214399, PMID 8944226, PMID 24549054, PMID 7772607, PMID 14702039, PMID 17974005